A KEGG organism pathway
Organism: Riemerella anatipestifer RA-CH-2 (Prokaryotes > Bacteria > Bacteroidota > Riemerella)
Derived from the reference map by orthology, which does not show that the pathway is active here.

[Reactions]
  L-Selenocysteine => L-Alanine + Hydrogen selenide. L-Selenocysteine + Reduced acceptor <=> Hydrogen selenide + L-Alanine + Acceptor (R03599, EC 4.4.1.16). Catalysed by cysteine desulfurase / selenocysteine lyase: G148_0223.
  Selenohomocysteine => L-Selenomethionine. Selenohomocysteine + 5-Methyltetrahydropteroyltri-L-glutamate <=> L-Selenomethionine + Tetrahydropteroyltri-L-glutamate (R09365, EC 2.1.1.13, 2.1.1.14). Catalysed by 5-methyltetrahydrofolate--homocysteine methyltransferase: G148_1801, G148_1802; 5-methyltetrahydropteroyltriglutamate--homocysteine methyltransferase: G148_1110.
  L-Selenomethionine => Selenomethionyl-tRNA(Met). ATP + L-Selenomethionine + tRNA(Met) <=> AMP + Diphosphate + Selenomethionyl-tRNA(Met) (R04773, EC 6.1.1.10). Catalysed by methionyl-tRNA synthetase: G148_1229.
  Selenite => Hydrogen selenide. Hydrogen selenide + 3 NADP+ + 3 H2O <=> Selenite + 3 NADPH + 5 H+ (R03596, EC 1.8.1.9). Catalysed by thioredoxin reductase (NADPH): G148_0825, G148_1647.
  Methylselenic acid => Methaneselenol. 2 NADPH + 2 H+ + Methylselenic acid <=> 2 NADP+ + 2 H2O + Methaneselenol (R09372, EC 1.8.1.9). Catalysed by thioredoxin reductase (NADPH): G148_0825, G148_1647.

[Compounds on the reference map, across all species]
Protein; L-Alanine; Hydrogen selenide; Dimethyl selenide; Selenophosphoric acid; L-Selenomethionine; Selenomethionyl-tRNA(Met); Selenite; Adenylyl selenate; L-Selenocysteine; Se-Methyl-L-selenocysteine; Se-Methylselenomethionine; gamma-Glutamyl-Se-methylselenocysteine; Selenate; Selenohomocysteine; L-Selenocystathionine; Methaneselenol; L-Seryl-tRNA(Sec); L-Selenocysteinyl-tRNA(Sec); O-Phosphoseryl-tRNA(Sec); Selenodiglutathione; Glutathioselenol; Trimethylselenonium; 1-Methylseleno-N-acetyl-D-galactosamine; Methylselenic acid; Methylselenopyruvate; Methylselenocysteine Se-oxide

Name of this pathway: Selenocompound metabolism - Riemerella anatipestifer RA-CH-2
KEGG pathway rae00450
Class: Metabolism > Metabolism of other amino acids
